Lactobacillus reuteri strain TMW1.112 (Tjmoutinho/Lactobacillus): Purine metabolism
Organism: Limosilactobacillus reuteri
58 reactions and 47 genes.
The model file names no subsystems; reactions are grouped by the subsystem or pathway that their identifiers have in BiGG, VMH, KEGG or MetaCyc, so a group may be only a fragment of its pathway.

1. ATP phosphohydrolase (protein-secreting), EC 3.6.1.15, 3.6.1.3, 3.6.1.5
   H2O + ATP → ADP + Phosphate + H+  (cytosol)
   Genes: 1598__SBML_DOT\SBML_DOT__peg_._129 or 1598__SBML_DOT\SBML_DOT__peg_._1690

2. guanosine-3',5'-bis(diphosphate) 3'-diphosphohydrolase, EC 3.1.7.2
   H2O + Guanosine 3',5'-bis(diphosphate) → PPi + GDP  (cytosol)
   Genes: 1598__SBML_DOT\SBML_DOT__peg_._1001

3. ATP:AMP phosphotransferase, EC 2.7.4.3
   ATP + AMP + H+ ⇌ 2 ADP  (cytosol)
   Genes: 1598__SBML_DOT\SBML_DOT__peg_._1479

4. 2'-Deoxyguanosine 5'-triphosphate:oxydized-thioredoxin 2'-oxidoreductase, EC 1.17.4.2
   GTP + trdrd → H2O + dGTP + trdox  (cytosol)
   Genes: 1598__SBML_DOT\SBML_DOT__peg_._777

5. ATP:dGDP phosphotransferase, EC 2.7.4.6
   ATP + dGDP ⇌ ADP + dGTP  (cytosol)
   Genes: 1598__SBML_DOT\SBML_DOT__peg_._130

6. 2'-Deoxyadenosine 5'-triphosphate:oxydized-thioredoxin 2'-oxidoreductase, EC 1.17.4.2
   ATP + trdrd ⇌ H2O + dATP + trdox  (cytosol)
   Genes: 1598__SBML_DOT\SBML_DOT__peg_._777

7. ATP:dADP phosphotransferase, EC 2.7.4.6
   ATP + dADP ⇌ ADP + dATP  (cytosol)
   Genes: 1598__SBML_DOT\SBML_DOT__peg_._130

8. 5-phosphoribosylamine:diphosphate phospho-alpha-D-ribosyltransferase (glutamate-amidating), EC 2.4.2.14
   H2O + L-Glutamine + PRPP → PPi + L-Glutamate + H+ + 5-Phosphoribosylamine  (cytosol)
   Genes: 1598__SBML_DOT\SBML_DOT__peg_._71

9. 5-Phospho-D-ribosylamine:glycine ligase (ADP-forming), EC 6.3.4.13
   ATP + Glycine + 5-Phosphoribosylamine → ADP + Phosphate + H+ + GAR  (cytosol)
   Genes: 1598__SBML_DOT\SBML_DOT__peg_._75

10. 10-Formyltetrahydrofolate:5'-phosphoribosylglycinamide formyltransferase, EC 2.1.2.2
   10-Formyltetrahydrofolate + GAR ⇌ H+ + Tetrahydrofolate + N-Formyl-GAR  (cytosol)
   Genes: 1598__SBML_DOT\SBML_DOT__peg_._73 or 1598__SBML_DOT\SBML_DOT__peg_._73

11. 10-Formyltetrahydrofolate:5'-phosphoribosyl-5-amino-4-imidazolecarboxamide formyltransferase, EC 2.1.2.3
   10-Formyltetrahydrofolate + AICAR ⇌ Tetrahydrofolate + FAICAR  (cytosol)
   Genes: 1598__SBML_DOT\SBML_DOT__peg_._74 and 1598__SBML_DOT\SBML_DOT__peg_._74

12. IMP 1,2-hydrolase (decyclizing), EC 2.1.2.3, 3.5.4.10
   H2O + IMP ⇌ FAICAR  (cytosol)
   Genes: 1598__SBML_DOT\SBML_DOT__peg_._74 and 1598__SBML_DOT\SBML_DOT__peg_._74

13. 5'-Phosphoribosylformylglycinamide:L-glutamine amido-ligase (ADP-forming), EC 6.3.5.3
   H2O + ATP + L-Glutamine + N-Formyl-GAR → ADP + Phosphate + L-Glutamate + H+ + 5'-Phosphoribosylformylglycinamidine  (cytosol)
   Genes: (1598__SBML_DOT\SBML_DOT__peg_._69 or 1598__SBML_DOT\SBML_DOT__peg_._70) and 1598__SBML_DOT\SBML_DOT__peg_._67 and 1598__SBML_DOT\SBML_DOT__peg_._68

14. 2-(Formamido)-N1-(5-phosphoribosyl)acetamidine cyclo-ligase (ADP-forming), EC 6.3.3.1
   ATP + 5'-Phosphoribosylformylglycinamidine ⇌ ADP + Phosphate + H+ + AIR  (cytosol)
   Genes: 1598__SBML_DOT\SBML_DOT__peg_._72 or 1598__SBML_DOT\SBML_DOT__peg_._72

15. ATP:GDP phosphotransferase, EC 2.7.4.6
   ATP + GDP ⇌ ADP + GTP  (cytosol)
   Genes: 1598__SBML_DOT\SBML_DOT__peg_._130

16. Adenosine 5'-monophosphate phosphohydrolase, EC 3.1.3.5
   H2O + AMP → Phosphate + Adenosine  (cytosol)
   Genes: 1598__SBML_DOT\SBML_DOT__peg_._1262 or 1598__SBML_DOT\SBML_DOT__peg_._1263

17. Adenosine ribohydrolase, EC 3.2.2.1, 3.2.2.7, 3.2.2.8
   H2O + Adenosine ⇌ D-Ribose + Adenine  (cytosol)
   Genes: 1598__SBML_DOT\SBML_DOT__peg_._1718

18. Xanthosine ribohydrolase, EC 3.2.2.1, 3.2.2.8
   H2O + Xanthosine ⇌ D-Ribose + XAN  (cytosol)
   Genes: 1598__SBML_DOT\SBML_DOT__peg_._1718

19. Inosine ribohydrolase, EC 3.2.2.1, 3.2.2.2, 3.2.2.8
   H2O + Inosine ⇌ D-Ribose + HYXN  (cytosol)
   Genes: 1598__SBML_DOT\SBML_DOT__peg_._1718

20. Guanosine ribohydrolase, EC 3.2.2.1, 3.2.2.8
   H2O + Guanosine ⇌ D-Ribose + Guanine  (cytosol)
   Genes: 1598__SBML_DOT\SBML_DOT__peg_._1718

21. guanosine:phosphate alpha-D-ribosyltransferase, EC 2.4.2.1, 2.4.2.15
   Phosphate + Guanosine ⇌ Guanine + Ribose 1-phosphate  (cytosol)
   Genes: 1598__SBML_DOT\SBML_DOT__peg_._41

22. GMP:diphosphate 5-phospho-alpha-D-ribosyltransferase, EC 2.4.2.22, 2.4.2.7, 2.4.2.8
   PRPP + Guanine → PPi + H+ + GMP  (cytosol)
   Genes: 1598__SBML_DOT\SBML_DOT__peg_._1950 or 1598__SBML_DOT\SBML_DOT__peg_._196

23. inosine-5'-phosphate:NADP+ oxidoreductase (aminating), EC 1.6.6.8, 1.7.1.7
   NADPH + 2 H+ + GMP → NADP + NH3 + IMP  (cytosol)
   Genes: 1598__SBML_DOT\SBML_DOT__peg_._2047

24. IMP:L-aspartate ligase (GDP-forming), EC 6.3.4.4
   GTP + L-Aspartate + IMP → Phosphate + GDP + 2 H+ + Adenylosuccinate  (cytosol)
   Genes: 1598__SBML_DOT\SBML_DOT__peg_._2048

25. N6-(1,2-dicarboxyethyl)AMP AMP-lyase (fumarate-forming), EC 4.3.2.2
   Adenylosuccinate ⇌ AMP + Fumarate  (cytosol)
   Genes: 1598__SBML_DOT\SBML_DOT__peg_._65 or 1598__SBML_DOT\SBML_DOT__peg_._65

26. 1-(5'-Phosphoribosyl)-5-amino-4-(N-succinocarboxamide)-imidazole AMP-lyase, EC 4.3.2.2
   SAICAR ⇌ H+ + Fumarate + AICAR  (cytosol)
   Genes: 1598__SBML_DOT\SBML_DOT__peg_._65 or 1598__SBML_DOT\SBML_DOT__peg_._65

27. Inosine 5'-monophosphate phosphohydrolase, EC 3.1.3.5, 3.1.3.99
   H2O + IMP → Phosphate + Inosine  (cytosol)
   Genes: 1598__SBML_DOT\SBML_DOT__peg_._1262 or 1598__SBML_DOT\SBML_DOT__peg_._1263

28. inosine:phosphate alpha-D-ribosyltransferase, EC 2.4.2.1, 2.4.2.15
   Phosphate + Inosine ⇌ HYXN + Ribose 1-phosphate  (cytosol)
   Genes: 1598__SBML_DOT\SBML_DOT__peg_._41

29. IMP:diphosphate phospho-D-ribosyltransferase, EC 2.4.2.8
   PRPP + HYXN → PPi + H+ + IMP  (cytosol)
   Genes: 1598__SBML_DOT\SBML_DOT__peg_._1950 or 1598__SBML_DOT\SBML_DOT__peg_._196

30. IMP:NAD+ oxidoreductase, EC 1.1.1.205
   H2O + NAD + IMP ⇌ NADH + H+ + XMP  (cytosol)
   Genes: 1598__SBML_DOT\SBML_DOT__peg_._43 or 1598__SBML_DOT\SBML_DOT__peg_._44

31. Xanthosine 5'-phosphate phosphohydrolase, EC 3.1.3.5
   H2O + XMP → Phosphate + Xanthosine  (cytosol)
   Genes: 1598__SBML_DOT\SBML_DOT__peg_._1262 or 1598__SBML_DOT\SBML_DOT__peg_._1263

32. Xanthosine:orthophosphate ribosyltransferase, EC 2.4.2.-, 2.4.2.1
   Phosphate + Xanthosine ⇌ XAN + Ribose 1-phosphate  (cytosol)
   Genes: 1598__SBML_DOT\SBML_DOT__peg_._41

33. XMP:pyrophosphate phosphoribosyltransferase, EC 2.4.2.22, 2.4.2.8
   PRPP + XAN → PPi + H+ + XMP  (cytosol)
   Genes: (1598__SBML_DOT\SBML_DOT__peg_._1950 or 1598__SBML_DOT\SBML_DOT__peg_._196) or 1598__SBML_DOT\SBML_DOT__peg_._1464

34. Adenosine:phosphate alpha-D-ribosyltransferase, EC 2.4.2.1
   Phosphate + Adenosine ⇌ Adenine + Ribose 1-phosphate  (cytosol)
   Genes: 1598__SBML_DOT\SBML_DOT__peg_._41

35. AMP:diphosphate phospho-D-ribosyltransferase, EC 2.4.2.7, 2.4.2.8
   PRPP + Adenine → PPi + AMP + H+  (cytosol)
   Genes: 1598__SBML_DOT\SBML_DOT__peg_._882

36. Deoxyadenosine:orthophosphate ribosyltransferase, EC 2.4.2.1
   Phosphate + Deoxyadenosine ⇌ Adenine + deoxyribose-1-phosphate  (cytosol)
   Genes: 1598__SBML_DOT\SBML_DOT__peg_._41

37. Deoxyguanosine:orthophosphate ribosyltransferase, EC 2.4.2.1, 2.4.2.4
   Phosphate + Deoxyguanosine ⇌ Guanine + deoxyribose-1-phosphate  (cytosol)
   Genes: 1598__SBML_DOT\SBML_DOT__peg_._41

38. Deoxyinosine:orthophosphate ribosyltransferase, EC 2.4.2.1, 2.4.2.4
   Phosphate + Deoxyinosine ⇌ HYXN + deoxyribose-1-phosphate  (cytosol)
   Genes: 1598__SBML_DOT\SBML_DOT__peg_._41

39. urate-3-ribonucleoside:phosphate D-ribosyltransferase, EC 2.4.2.16
   Phosphate + Urate-3-ribonucleoside ⇌ Urate + Ribose 1-phosphate  (cytosol)
   Genes: 1598__SBML_DOT\SBML_DOT__peg_._40

40. Guanosine 5'-monophosphate phosphohydrolase, EC 3.1.3.5
   H2O + GMP → Phosphate + Guanosine  (cytosol)
   Genes: 1598__SBML_DOT\SBML_DOT__peg_._1262 or 1598__SBML_DOT\SBML_DOT__peg_._1263

41. ATP:GMP phosphotransferase, EC 2.7.4.8
   ATP + H+ + GMP ⇌ ADP + GDP  (cytosol)
   Genes: 1598__SBML_DOT\SBML_DOT__peg_._624 or 1598__SBML_DOT\SBML_DOT__peg_._624

42. ATP:adenosine 5'-phosphotransferase, EC 2.7.1.20, 2.7.1.74
   ATP + Adenosine ⇌ ADP + AMP + H+  (cytosol)
   Genes: 1598__SBML_DOT\SBML_DOT__peg_._698

43. 1-(5-Phosphoribosyl)-5-amino-4-carboxyimidazole:L-aspartate ligase (ADP-forming), EC 6.3.2.6
   ATP + L-Aspartate + 5'-Phosphoribosyl-4-carboxy-5-aminoimidazole → ADP + Phosphate + H+ + SAICAR  (cytosol)
   Genes: 1598__SBML_DOT\SBML_DOT__peg_._66 or 1598__SBML_DOT\SBML_DOT__peg_._72

44. ATP:IDP phosphotransferase, EC 2.7.4.6
   ATP + IDP ⇌ ADP + ITP  (cytosol)
   Genes: 1598__SBML_DOT\SBML_DOT__peg_._130

45. ADPribose ribophosphohydrolase, EC 3.6.1.-, 3.6.1.13, 3.6.1.21
   H2O + ADPribose → AMP + 2 H+ + ribose-5-phosphate  (cytosol)
   Genes: 1598__SBML_DOT\SBML_DOT__peg_._1062 or 1598__SBML_DOT\SBML_DOT__peg_._817

46. 2'-Deoxyadenosine 5'-diphosphate:oxidized-thioredoxin 2'-oxidoreductase, EC 1.17.4.1
   ADP + trdrd → H2O + dADP + trdox  (cytosol)
   Genes: 1598__SBML_DOT\SBML_DOT__peg_._1767 and 1598__SBML_DOT\SBML_DOT__peg_._294 and 1598__SBML_DOT\SBML_DOT__peg_._295

47. ATP:dAMP phosphotransferase, EC 2.7.4.11, 2.7.4.3
   ATP + H+ + dAMP ⇌ ADP + dADP  (cytosol)
   Genes: 1598__SBML_DOT\SBML_DOT__peg_._1479

48. ATP:GTP 3'-diphosphotransferase, EC 2.7.6.5
   ATP + GTP ⇌ AMP + 2 H+ + Guanosine 5'-triphosphate,3'-diphosphate  (cytosol)
   Genes: 1598__SBML_DOT\SBML_DOT__peg_._1001 or 1598__SBML_DOT\SBML_DOT__peg_._558

49. Urea amidohydrolase, EC 3.5.1.5
   H2O + 2 H+ + Urea → CO2 + 2 NH3  (cytosol)
   Genes: (1598__SBML_DOT\SBML_DOT__peg_._1327 and 1598__SBML_DOT\SBML_DOT__peg_._1328 and 1598__SBML_DOT\SBML_DOT__peg_._1329) or (1598__SBML_DOT\SBML_DOT__peg_._1324 and 1598__SBML_DOT\SBML_DOT__peg_._1325)

50. 2'-Deoxyguanosine 5'-diphosphate:oxidized-thioredoxin 2'-oxidoreductase, EC 1.17.4.1
   GDP + trdrd → H2O + dGDP + trdox  (cytosol)
   Genes: 1598__SBML_DOT\SBML_DOT__peg_._1767 and 1598__SBML_DOT\SBML_DOT__peg_._294 and 1598__SBML_DOT\SBML_DOT__peg_._295

51. ATP:(d)GMP phosphotransferase, EC 2.7.4.12, 2.7.4.8
   ATP + H+ + dGMP ⇌ ADP + dGDP  (cytosol)
   Genes: 1598__SBML_DOT\SBML_DOT__peg_._624 or 1598__SBML_DOT\SBML_DOT__peg_._624

52. ATP:carbamate phosphotransferase, EC 2.7.2.2
   ATP + CO2 + NH3 ⇌ ADP + 2 H+ + Carbamoylphosphate  (cytosol)
   Genes: 1598__SBML_DOT\SBML_DOT__peg_._408

53. 5-Hydroxyisourate amidohydrolase, EC 3.5.2.17
   H2O + 5-Hydroxyisourate → H+ + 5-Hydroxy-2-oxo-4-ureido-2,5-dihydro-1H-imidazole-5-carboxylate  (cytosol)
   Genes: 1598__SBML_DOT\SBML_DOT__peg_._52

54. rxn04457
   5-Hydroxy-2-oxo-4-ureido-2,5-dihydro-1H-imidazole-5-carboxylate → CO2 + (R)-Allantoin  (cytosol)

55. 2'-Deoxyguanosine 5'-monophosphate phosphohydrolase, EC 3.1.3.5
   H2O + dGMP → Phosphate + Deoxyguanosine  (cytosol)
   Genes: 1598__SBML_DOT\SBML_DOT__peg_._1262 or 1598__SBML_DOT\SBML_DOT__peg_._1263

56. ATP:deoxyguanosine 5'-phosphotransferase, EC 2.7.1.113
   ATP + Deoxyguanosine ⇌ ADP + H+ + dGMP  (cytosol)
   Genes: ((1598__SBML_DOT\SBML_DOT__peg_._1519 or 1598__SBML_DOT\SBML_DOT__peg_._748) and (1598__SBML_DOT\SBML_DOT__peg_._1519 or 1598__SBML_DOT\SBML_DOT__peg_._748)) or (1598__SBML_DOT\SBML_DOT__peg_._1519 or 1598__SBML_DOT\SBML_DOT__peg_._748)

57. ATP:deoxyadenosine 5'-phosphotransferase, EC 2.7.1.76
   ATP + Deoxyadenosine ⇌ ADP + H+ + dAMP  (cytosol)
   Genes: (1598__SBML_DOT\SBML_DOT__peg_._1519 or 1598__SBML_DOT\SBML_DOT__peg_._748) and (1598__SBML_DOT\SBML_DOT__peg_._1519 or 1598__SBML_DOT\SBML_DOT__peg_._748)

58. 2'-Deoxyadenosine 5'-monophosphate phosphohydrolase, EC 3.1.3.5
   H2O + dAMP → Phosphate + Deoxyadenosine  (cytosol)
   Genes: 1598__SBML_DOT\SBML_DOT__peg_._1262 or 1598__SBML_DOT\SBML_DOT__peg_._1263

Genes: 1598__SBML_DOT\SBML_DOT__peg_._1950, 1598__SBML_DOT\SBML_DOT__peg_._196, 1598__SBML_DOT\SBML_DOT__peg_._129, 1598__SBML_DOT\SBML_DOT__peg_._1690, 1598__SBML_DOT\SBML_DOT__peg_._41, 1598__SBML_DOT\SBML_DOT__peg_._65, 1598__SBML_DOT\SBML_DOT__peg_._1001, 1598__SBML_DOT\SBML_DOT__peg_._2047, 1598__SBML_DOT\SBML_DOT__peg_._1479, 1598__SBML_DOT\SBML_DOT__peg_._1262, 1598__SBML_DOT\SBML_DOT__peg_._1263, 1598__SBML_DOT\SBML_DOT__peg_._777, 1598__SBML_DOT\SBML_DOT__peg_._1519, 1598__SBML_DOT\SBML_DOT__peg_._748, 1598__SBML_DOT\SBML_DOT__peg_._1718, 1598__SBML_DOT\SBML_DOT__peg_._882, 1598__SBML_DOT\SBML_DOT__peg_._71, 1598__SBML_DOT\SBML_DOT__peg_._130, 1598__SBML_DOT\SBML_DOT__peg_._2048, 1598__SBML_DOT\SBML_DOT__peg_._624, 1598__SBML_DOT\SBML_DOT__peg_._66, 1598__SBML_DOT\SBML_DOT__peg_._72, 1598__SBML_DOT\SBML_DOT__peg_._1464, 1598__SBML_DOT\SBML_DOT__peg_._74, 1598__SBML_DOT\SBML_DOT__peg_._1062, 1598__SBML_DOT\SBML_DOT__peg_._817, 1598__SBML_DOT\SBML_DOT__peg_._75, 1598__SBML_DOT\SBML_DOT__peg_._40, 1598__SBML_DOT\SBML_DOT__peg_._1767, 1598__SBML_DOT\SBML_DOT__peg_._294, 1598__SBML_DOT\SBML_DOT__peg_._295, 1598__SBML_DOT\SBML_DOT__peg_._558, 1598__SBML_DOT\SBML_DOT__peg_._1327, 1598__SBML_DOT\SBML_DOT__peg_._1328, 1598__SBML_DOT\SBML_DOT__peg_._1329, 1598__SBML_DOT\SBML_DOT__peg_._1324, 1598__SBML_DOT\SBML_DOT__peg_._1325, 1598__SBML_DOT\SBML_DOT__peg_._43, 1598__SBML_DOT\SBML_DOT__peg_._44, 1598__SBML_DOT\SBML_DOT__peg_._69, 1598__SBML_DOT\SBML_DOT__peg_._70, 1598__SBML_DOT\SBML_DOT__peg_._67, 1598__SBML_DOT\SBML_DOT__peg_._68, 1598__SBML_DOT\SBML_DOT__peg_._698, 1598__SBML_DOT\SBML_DOT__peg_._408, 1598__SBML_DOT\SBML_DOT__peg_._52, 1598__SBML_DOT\SBML_DOT__peg_._73